One subsystem of Cylindrospermopsis_SEED_model (TZhang-ui/cyanobacteria-thermal-boundaries), a genome-scale metabolic model of an organism or community that the file does not name: 84 reactions and 46 genes.
The model file names no subsystems; reactions are grouped by the subsystem or pathway that their identifiers have in BiGG, VMH, KEGG or MetaCyc, so a group may be only a fragment of its pathway.

1. ADNt2r
   H+ [extracellular_0] + Adenosine [extracellular_0] ⇌ H+ [cytosol_0] + Adenosine [cytosol_0]
   Genes: HGD76_12540

2. hydrogenase (ubiquinone-8: 2 protons), EC 1.18.99.1
   2 H+ [cytosol_0] + H2 [cytosol_0] + Ubiquinone-8 [cytosol_0] → 2 H+ [extracellular_0] + Ubiquinol-8 [cytosol_0]
   Genes: unknown genes and HGD76_22525 and unknown genes

3. Lead (Pb+2) ABC transporter
   H2O [cytosol_0] + ATP [cytosol_0] + Pb [cytosol_0] → ADP [cytosol_0] + Phosphate [cytosol_0] + H+ [cytosol_0] + Pb [extracellular_0]
   Genes: HGD76_05345 or HGD76_07905

4. oligopeptide transporting ATPase, EC 3.6.3.23, 3.A.1.5.-
   H2O [cytosol_0] + ATP [cytosol_0] + L-alanylglycine [extracellular_0] → ADP [cytosol_0] + Phosphate [cytosol_0] + H+ [cytosol_0] + L-alanylglycine [cytosol_0]
   Genes: HGD76_04605 or HGD76_08860

5. deoxyuridine transport in via proton symport
   H+ [extracellular_0] + Deoxyuridine [extracellular_0] ⇌ H+ [cytosol_0] + Deoxyuridine [cytosol_0]
   Genes: HGD76_12540

6. Dipeptide transport via ABC system (ala-thr), EC 3.A.1.5.-
   H2O [cytosol_0] + ATP [cytosol_0] + ala-L-Thr-L [extracellular_0] → ADP [cytosol_0] + Phosphate [cytosol_0] + H+ [cytosol_0] + ala-L-Thr-L [cytosol_0]
   Genes: HGD76_04605 or HGD76_08860

7. phosphate ABC transporter permease protein
   PPi [cytosol_0] + H+ [cytosol_0] → PPi [extracellular_0] + H+ [extracellular_0]
   Genes: HGD76_04120

8. Dipeptide transport via ABC system (ala-glu), EC 3.A.1.5.-
   H2O [cytosol_0] + ATP [cytosol_0] + ala-L-glu-L [extracellular_0] → ADP [cytosol_0] + Phosphate [cytosol_0] + H+ [cytosol_0] + ala-L-glu-L [cytosol_0]
   Genes: HGD76_04605 or HGD76_08860

9. Cadmium translocating P type ATPase, EC 3.6.3.3, 3.6.3.46, 3.A.3.-.-
   H2O [cytosol_0] + ATP [cytosol_0] + Cd2+ [cytosol_0] → ADP [cytosol_0] + Phosphate [cytosol_0] + H+ [cytosol_0] + Cd2+ [extracellular_0]
   Genes: HGD76_05345 or HGD76_07905

10. Cob(1)alamin transport via ABC system, EC 3.6.3.33
   H2O [cytosol_0] + ATP [cytosol_0] + Cbl [extracellular_0] → ADP [cytosol_0] + Phosphate [cytosol_0] + H+ [cytosol_0] + Cbl [cytosol_0]
   Genes: (HGD76_07290 or HGD76_22555) and unknown genes

11. INSt2r
   H+ [extracellular_0] + Inosine [extracellular_0] ⇌ H+ [cytosol_0] + Inosine [cytosol_0]
   Genes: HGD76_12540

12. H2Ot5
   H2O [cytosol_0] → H2O [extracellular_0]
   Genes: unknown gene

13. Na plus glutamate symport
   L-Glutamate [extracellular_0] + Na+ [extracellular_0] ⇌ L-Glutamate [cytosol_0] + Na+ [cytosol_0]
   Genes: HGD76_15545

14. Transport of cytidine extracellular
   H+ [extracellular_0] + Cytidine [extracellular_0] ⇌ H+ [cytosol_0] + Cytidine [cytosol_0]
   Genes: HGD76_12540

15. NAD(P) transhydrogenase, EC 1.6.1.1
   NADH [cytosol_0] + NADP [cytosol_0] + 2 H+ [extracellular_0] ⇌ NAD [cytosol_0] + NADPH [cytosol_0] + 2 H+ [cytosol_0]
   Genes: HGD76_21190 and unknown gene

16. Transport of thymidine extracellular
   H+ [extracellular_0] + Thymidine [extracellular_0] ⇌ H+ [cytosol_0] + Thymidine [cytosol_0]
   Genes: HGD76_12540

17. oligopeptide transporting ATPase, EC 3.6.3.23, 3.A.1.5.-
   H2O [cytosol_0] + ATP [cytosol_0] + Cys-Gly [extracellular_0] → ADP [cytosol_0] + Phosphate [cytosol_0] + H+ [cytosol_0] + Cys-Gly [cytosol_0]
   Genes: HGD76_04605 or HGD76_08860

18. Ammonia transport via diffusion
   NH3 [extracellular_0] ⇌ NH3 [cytosol_0]
   Genes: HGD76_07660 or HGD76_09845

19. oligopeptide transporting ATPase, EC 3.6.3.23, 3.A.1.5.-
   H2O [cytosol_0] + ATP [cytosol_0] + Gly-Met [extracellular_0] → ADP [cytosol_0] + Phosphate [cytosol_0] + H+ [cytosol_0] + Gly-Met [cytosol_0]
   Genes: HGD76_04605 or HGD76_08860

20. cytochrome oxidase bo3 (ubiquinol-8: 2.5 protons)
   0.5 O2 [cytosol_0] + 2.5 H+ [cytosol_0] + Ubiquinol-8 [cytosol_0] → H2O [cytosol_0] + 2.5 H+ [extracellular_0] + Ubiquinone-8 [cytosol_0]
   Genes: HGD76_22525 and HGD76_22520

21. Transport of deoxyadenosine extracellular
   H+ [extracellular_0] + Deoxyadenosine [extracellular_0] ⇌ H+ [cytosol_0] + Deoxyadenosine [cytosol_0]
   Genes: HGD76_12540 and unknown gene

22. zinc transport via ABC system, EC 3.A.1.15.-, 7.2.2.s
   H2O [cytosol_0] + ATP [cytosol_0] + Zn2+ [extracellular_0] → ADP [cytosol_0] + Phosphate [cytosol_0] + Zn2+ [cytosol_0] + H+ [cytosol_0]
   Genes: unknown gene and HGD76_23150 and unknown gene

23. Uridine permease
   H+ [extracellular_0] + Uridine [extracellular_0] ⇌ H+ [cytosol_0] + Uridine [cytosol_0]
   Genes: HGD76_12540

24. oligopeptide transporting ATPase, EC 3.6.3.23, 3.A.1.5.-
   H2O [cytosol_0] + ATP [cytosol_0] + ala-L-asp-L [extracellular_0] → ADP [cytosol_0] + Phosphate [cytosol_0] + H+ [cytosol_0] + ala-L-asp-L [cytosol_0]
   Genes: HGD76_04605 or HGD76_08860

25. Transport of deoxycytidine extracellular
   H+ [extracellular_0] + Deoxycytidine [extracellular_0] ⇌ H+ [cytosol_0] + Deoxycytidine [cytosol_0]
   Genes: HGD76_12540

26. NADH dehydrogenase (demethylmenaquinone-8 & 2.8 protons), EC 1.6.5.3
   NADH [cytosol_0] + 3.8 H+ [cytosol_0] + 2-Demethylmenaquinone 8 [cytosol_0] ⇌ NAD [cytosol_0] + 2.8 H+ [extracellular_0] + 2-Demethylmenaquinol 8 [cytosol_0]
   Genes: unknown genes and (HGD76_17190 or HGD76_03740 or HGD76_03735) and unknown genes

27. Gly-Phe ABC transporters, EC 3.A.1.5.-
   H2O [cytosol_0] + ATP [cytosol_0] + Gly-Phe [extracellular_0] → ADP [cytosol_0] + Phosphate [cytosol_0] + H+ [cytosol_0] + Gly-Phe [cytosol_0]
   Genes: HGD76_04605 or HGD76_08860

28. Gly-Cys ABC transporters, EC 3.A.1.5.-
   H2O [cytosol_0] + ATP [cytosol_0] + Gly-Cys [extracellular_0] → ADP [cytosol_0] + Phosphate [cytosol_0] + H+ [cytosol_0] + Gly-Cys [cytosol_0]
   Genes: HGD76_04605 or HGD76_08860

29. deoxyguanosine transport in via proton symport
   H+ [extracellular_0] + Deoxyguanosine [extracellular_0] ⇌ H+ [cytosol_0] + Deoxyguanosine [cytosol_0]
   Genes: HGD76_12540

30. NADH dehydrogenase (ubiquinone-8 & 3.5 protons), EC 1.6.5.3
   NADH [cytosol_0] + 4.5 H+ [cytosol_0] + Ubiquinone-8 [cytosol_0] ⇌ NAD [cytosol_0] + 3.5 H+ [extracellular_0] + Ubiquinol-8 [cytosol_0]
   Genes: unknown gene and (HGD76_03735 or HGD76_03740 or HGD76_17190) and unknown genes

31. oligopeptide transporting ATPase, EC 3.6.3.23, 3.A.1.5.-
   H2O [cytosol_0] + ATP [cytosol_0] + Gly-Gln [extracellular_0] → ADP [cytosol_0] + Phosphate [cytosol_0] + H+ [cytosol_0] + Gly-Gln [cytosol_0]
   Genes: HGD76_04605 or HGD76_08860

32. deoxyinosine transport in via proton symport
   H+ [extracellular_0] + Deoxyinosine [extracellular_0] ⇌ H+ [cytosol_0] + Deoxyinosine [cytosol_0]
   Genes: HGD76_12540

33. K plus importing ATPase, EC 3.6.3.10, 3.6.3.12, 7.2.2.d
   H2O [cytosol_0] + ATP [cytosol_0] + K+ [extracellular_0] → ADP [cytosol_0] + Phosphate [cytosol_0] + H+ [cytosol_0] + K+ [cytosol_0]
   Genes: (HGD76_18000 or HGD76_06785) or (HGD76_17995 or HGD76_06790) or (HGD76_06780 or HGD76_18010)

34. L-lactate reversible transport via proton symport
   H+ [extracellular_0] + L-Lactate [extracellular_0] ⇌ H+ [cytosol_0] + L-Lactate [cytosol_0]
   Genes: HGD76_17365

35. Inorganic phosphate transporter, EC 2.A.20.-.-
   Phosphate [cytosol_0] + H+ [cytosol_0] → Phosphate [extracellular_0] + H+ [extracellular_0]
   Genes: HGD76_04120

36. Gly-Try ABC transporters, EC 3.A.1.5.-
   H2O [cytosol_0] + ATP [cytosol_0] + Gly-Tyr [extracellular_0] → ADP [cytosol_0] + Phosphate [cytosol_0] + H+ [cytosol_0] + Gly-Tyr [cytosol_0]
   Genes: HGD76_04605 or HGD76_08860

37. sulfate transporting ATPase, EC 3.6.3.25
   H2O [cytosol_0] + ATP [cytosol_0] + Sulfate [extracellular_0] → ADP [cytosol_0] + Phosphate [cytosol_0] + Sulfate [cytosol_0] + H+ [cytosol_0]
   Genes: HGD76_09200 and HGD76_14920 and (HGD76_14905 or HGD76_14900) and HGD76_14915

38. sulfate transport in via proton symport, EC 2.A.53.-.-
   Sulfate [extracellular_0] + H+ [extracellular_0] ⇌ Sulfate [cytosol_0] + H+ [cytosol_0]
   Genes: HGD76_11285

39. ATP phosphohydrolase ferric ion transporting, EC 3.6.3.30, 7.2.2.e
   H2O [cytosol_0] + ATP [cytosol_0] + fe3 [extracellular_0] → ADP [cytosol_0] + Phosphate [cytosol_0] + H+ [cytosol_0] + fe3 [cytosol_0]
   Genes: unknown gene

40. Proton sodium antiport
   H+ [cytosol_0] + Na+ [extracellular_0] ⇌ H+ [extracellular_0] + Na+ [cytosol_0]
   Genes: HGD76_11570

41. cobalt transport in/out via permease (no H+)
   Co2+ [cytosol_0] ⇌ Co2+ [extracellular_0]
   Genes: HGD76_07160

42. chlorideion transport out via diffusion
   Cl- [cytosol_0] ⇌ Cl- [extracellular_0]
   Genes: HGD76_10880 or HGD76_08360

43. Mercury (Hg+2) ABC transporter
   H2O [cytosol_0] + ATP [cytosol_0] + Hg2+ [cytosol_0] → ADP [cytosol_0] + Phosphate [cytosol_0] + H+ [cytosol_0] + Hg2+ [extracellular_0]
   Genes: HGD76_07905 or HGD76_05345

44. oligopeptide transporting ATPase, EC 3.6.3.23, 3.A.1.5.-
   H2O [cytosol_0] + ATP [cytosol_0] + Ala-Leu [extracellular_0] → ADP [cytosol_0] + Phosphate [cytosol_0] + H+ [cytosol_0] + Ala-Leu [cytosol_0]
   Genes: HGD76_04605 or HGD76_08860

45. oligopeptide transporting ATPase, EC 3.6.3.23
   H2O [cytosol_0] + ATP [cytosol_0] + gly-asp-L [extracellular_0] → ADP [cytosol_0] + Phosphate [cytosol_0] + H+ [cytosol_0] + gly-asp-L [cytosol_0]
   Genes: HGD76_04605 or HGD76_08860

46. Dipeptide transport via ABC system (gly-pro-L), EC 3.A.1.5.-
   H2O [cytosol_0] + ATP [cytosol_0] + gly-pro-L [extracellular_0] → ADP [cytosol_0] + Phosphate [cytosol_0] + H+ [cytosol_0] + gly-pro-L [cytosol_0]
   Genes: HGD76_04605 or HGD76_08860

47. cytochrome-c oxidase (H+/e- = 2), EC 1.9.3.1
   0.5 O2 [cytosol_0] + 6 H+ [cytosol_0] + 2 Cytochrome c2+ [cytosol_0] ⇌ H2O [cytosol_0] + 4 H+ [extracellular_0] + 2 Cytochrome c3+ [cytosol_0]
   Genes: (HGD76_23855 or HGD76_15960) and unknown gene and (HGD76_15955 or HGD76_23860 or HGD76_09240) and (HGD76_15950 or HGD76_23865)

48. thiosulfate transport via ABC system, EC 3.6.3.25, 7.3.2.d
   H2O [cytosol_0] + ATP [cytosol_0] + H2S2O3 [extracellular_0] → ADP [cytosol_0] + Phosphate [cytosol_0] + H+ [cytosol_0] + H2S2O3 [cytosol_0]
   Genes: (HGD76_14900 or HGD76_14905) or HGD76_09200

49. Gly-Leu ABC transporters, EC 3.A.1.5.-
   H2O [cytosol_0] + ATP [cytosol_0] + Gly-Leu [extracellular_0] → ADP [cytosol_0] + Phosphate [cytosol_0] + H+ [cytosol_0] + Gly-Leu [cytosol_0]
   Genes: HGD76_04605 or HGD76_08860

50. Biotin ABC transporter
   H2O [cytosol_0] + ATP [cytosol_0] + BIOT [extracellular_0] → ADP [cytosol_0] + Phosphate [cytosol_0] + H+ [cytosol_0] + BIOT [cytosol_0]
   Genes: HGD76_04025

51. ABC type manganese permease complex, EC 3.6.3.35, 3.A.1.15.-, 7.2.2.c
   H2O [cytosol_0] + ATP [cytosol_0] + Mn2+ [extracellular_0] → ADP [cytosol_0] + Phosphate [cytosol_0] + Mn2+ [cytosol_0] + H+ [cytosol_0]
   Genes: HGD76_06230 and unknown genes and HGD76_06235

52. O2 transport via diffusion
   O2 [extracellular_0] ⇌ O2 [cytosol_0]
   Genes: unknown gene

53. Dipeptide transport via ABC system (gly-glu)
   H2O [cytosol_0] + ATP [cytosol_0] + gly-glu-L [extracellular_0] → ADP [cytosol_0] + Phosphate [cytosol_0] + H+ [cytosol_0] + gly-glu-L [cytosol_0]
   Genes: HGD76_04605 or HGD76_08860

54. oligopeptide transporting ATPase, EC 3.6.3.23, 3.A.1.5.-
   H2O [cytosol_0] + ATP [cytosol_0] + Ala-Gln [extracellular_0] → ADP [cytosol_0] + Phosphate [cytosol_0] + H+ [cytosol_0] + Ala-Gln [cytosol_0]
   Genes: HGD76_04605 or HGD76_08860

55. Dipeptide transport via ABC system (met-ala), EC 3.A.1.5.-
   H2O [cytosol_0] + ATP [cytosol_0] + met-L-ala-L [extracellular_0] → ADP [cytosol_0] + Phosphate [cytosol_0] + H+ [cytosol_0] + met-L-ala-L [cytosol_0]
   Genes: HGD76_04605 or HGD76_08860

56. Dipeptide transport via ABC system (gly-asn), EC 3.A.1.5.-
   H2O [cytosol_0] + ATP [cytosol_0] + gly-asn-L [extracellular_0] → ADP [cytosol_0] + Phosphate [cytosol_0] + H+ [cytosol_0] + gly-asn-L [cytosol_0]
   Genes: HGD76_04605 or HGD76_08860

57. Potassium uptake, EC 1.A.1.-.-
   K+ [extracellular_0] ⇌ K+ [cytosol_0]
   Genes: HGD76_19990

58. oligopeptide transporting ATPase, EC 3.6.3.23, 3.A.1.5.-
   H2O [cytosol_0] + ATP [cytosol_0] + Ala-His [extracellular_0] → ADP [cytosol_0] + Phosphate [cytosol_0] + H+ [cytosol_0] + Ala-His [cytosol_0]
   Genes: HGD76_04605 or HGD76_08860

59. CO2 transporter via diffusion
   CO2 [extracellular_0] ⇌ CO2 [cytosol_0]
   Genes: unknown gene

60. 4-Hydroxybenzoate transport via proton symport
   H+ [extracellular_0] + 4-Hydroxybenzoate [extracellular_0] → H+ [cytosol_0] + 4-Hydroxybenzoate [cytosol_0]
   Genes: unknown gene

61. Octadecanoate transport via proton symport
   H+ [extracellular_0] + ocdca [extracellular_0] → ocdca [cytosol_0] + H+ [cytosol_0]
   Genes: unknown gene

62. Menaquinone transport
   Menaquinone 7 [extracellular_0] → Menaquinone 7 [cytosol_0]
   Genes: unknown gene

63. Trimetaphosphate transport in via proton symport
   Thiamine phosphate [extracellular_0] + H+ [extracellular_0] → Thiamine phosphate [cytosol_0] + H+ [cytosol_0]
   Genes: unknown gene

64. spermidine transport via ABC system, EC 3.6.3.31
   H2O [cytosol_0] + ATP [cytosol_0] + Spermidine [extracellular_0] → ADP [cytosol_0] + H+ [cytosol_0] + Phosphate [cytosol_0] + Spermidine [cytosol_0]
   Genes: unknown gene

65. Nucleoside transport (GTP)
   GTP [extracellular_0] → GTP [cytosol_0]
   Genes: unknown gene

66. M-diaminopimelic acid ABC transport, EC 7.4.2.-
   ATP [cytosol_0] + meso-2,6-Diaminopimelate [extracellular_0] + H2O [cytosol_0] → Phosphate [cytosol_0] + H+ [cytosol_0] + ADP [cytosol_0] + meso-2,6-Diaminopimelate [cytosol_0]
   Genes: unknown gene

67. Dinucleoside transport (dGTP)
   dGTP [extracellular_0] → dGTP [cytosol_0]
   Genes: unknown gene

68. Branched chain amino acid:H+ symporter (Isoleucine)
   L-Isoleucine [extracellular_0] + H+ [extracellular_0] → L-Isoleucine [cytosol_0] + H+ [cytosol_0]
   Genes: unknown gene

69. Dinucleoside transport (dATP)
   dATP [extracellular_0] → dATP [cytosol_0]
   Genes: unknown gene

70. calcium transport in/out via proton antiporter, EC 2.A.19.-.-
   Ca2+ [extracellular_0] + H+ [cytosol_0] → Ca2+ [cytosol_0] + H+ [extracellular_0]
   Genes: unknown gene

71. Tetradecanoate transport via proton symport
   Myristic acid [extracellular_0] + H+ [extracellular_0] → Myristic acid [cytosol_0] + H+ [cytosol_0]
   Genes: unknown gene

72. Heme transport via ABC system
   H2O [cytosol_0] + Heme [extracellular_0] + ATP [cytosol_0] → Heme [cytosol_0] + H+ [cytosol_0] + ADP [cytosol_0] + Phosphate [cytosol_0]
   Genes: unknown gene

73. trans Acetyl-ACP
   Acetyl-CoA [extracellular_0] ⇌ Acetyl-CoA [cytosol_0]
   Genes: unknown gene

74. trans ACP
   ACP [extracellular_0] ⇌ ACP [cytosol_0]
   Genes: unknown gene

75. trans Donor-H2
   A(H2) [extracellular_0] ⇌ A(H2) [cytosol_0]
   Genes: unknown gene

76. trans_Ferrocytochrome b5
   Ferrocytochrome b5 [extracellular_0] ⇌ Ferrocytochrome b5 [cytosol_0]
   Genes: unknown gene

77. trans FERROCYTOCHROME-B5
   FERROCYTOCHROME-B5 [extracellular_0] ⇌ FERROCYTOCHROME-B5 [cytosol_0]
   Genes: unknown gene

78. trans AH2
   AH2 [extracellular_0] ⇌ AH2 [cytosol_0]
   Genes: unknown gene

79. Copper transport via ABC system
   H2O [cytosol_0] + ATP [cytosol_0] + Cu2+ [extracellular_0] → ADP [cytosol_0] + Phosphate [cytosol_0] + Cu2+ [cytosol_0] + H+ [cytosol_0]
   Genes: HGD76_05345 or HGD76_07905

80. Copper transporting ATPase, EC 3.6.3.-, 3.6.3.4, 3.A.3.-.-
   H2O [cytosol_0] + ATP [cytosol_0] + Cu2+ [cytosol_0] → ADP [cytosol_0] + Phosphate [cytosol_0] + Cu2+ [extracellular_0] + H+ [cytosol_0]
   Genes: HGD76_07905 or HGD76_05345

81. NADH dehydrogenase (menaquinone-8 & 2 protons), EC 1.6.5.3
   NADH [cytosol_0] + 3 H+ [cytosol_0] + Menaquinone 8 [cytosol_0] → NAD [cytosol_0] + 2 H+ [extracellular_0] + Menaquinol 8 [cytosol_0]
   Genes: unknown genes and (HGD76_03740 or HGD76_03735 or HGD76_17190) and unknown genes

82. cytochrome oxidase bd (menaquinol-8: 2 protons)
   0.5 O2 [cytosol_0] + 2 H+ [cytosol_0] + Menaquinol 8 [cytosol_0] → H2O [cytosol_0] + 2 H+ [extracellular_0] + Menaquinone 8 [cytosol_0]
   Genes: HGD76_22525 or HGD76_22520

83. Mg2 plus importing ATPase, EC 3.6.3.2, 7.2.2.m
   H2O [cytosol_0] + ATP [cytosol_0] + Mg [extracellular_0] → ADP [cytosol_0] + Phosphate [cytosol_0] + H+ [cytosol_0] + Mg [cytosol_0]
   Genes: unknown gene

84. magnesium transport in/out via permease (no H+), EC 1.A.35.-.-
   Mg [cytosol_0] ⇌ Mg [extracellular_0]
   Genes: HGD76_07160

Subsystem: Transport